1019.50 (emmamglass/PATHGENN): Pyruvate metabolism
Organism: Capnocytophaga sputigena
8 reactions and 12 genes.
The model file names no subsystems; reactions are grouped by the subsystem or pathway that their identifiers have in BiGG, VMH, KEGG or MetaCyc, so a group may be only a fragment of its pathway.
The model names genes by KEGG entries, such as efs:EFS1_1630. These are probably homologs, not this organism's own genes.

1. (R)-S-Lactoylglutathione methylglyoxal-lyase (isomerizing), EC 4.4.1.5
   (R)-S-Lactoylglutathione ⇌ GSH + 2-Oxopropanal  (cytosol)
   Genes: efs:EFS1_1630 or capn:CBG49_04675 or egv:EGCR1_01700 or rec:RHECIAT_CH0001652

2. Glyoxalase Ii, EC 3.1.2.6
   H2O + (R)-S-Lactoylglutathione ⇌ GSH + H+ + D-Lactate  (cytosol)
   Genes: chy:CHY_2221 or fba:FIC_01582

3. D-Lactate Dehydrogenase, EC 1.1.1.28
   D-Lactate + NAD ⇌ NADH + Pyruvate + H+  (cytosol)
   Genes: cspu:CGC55_03990

4. Pyruvate:Ubiquinone Oxidoreductase, EC 1.2.5.1
   Ferricytochrome b1 + H2O + Pyruvate ⇌ Ferrocytochrome b1 + Acetate + CO2 + 2 H+  (cytosol)
   Genes: cspu:CGC55_10785

5. Malate Dehydrogenase (Oxaloacetate Decarboxylating) (Nadp+), EC 1.1.1.40
   NADP + L-Malate ⇌ NADPH + CO2 + Pyruvate  (cytosol)
   Genes: cspu:CGC55_06885

6. L-Lactate Dehydrogenase (Ferricytochrome), EC 1.1.2.3
   L-Lactate + 2 Cytochrome c3+ ⇌ Pyruvate + 2 H+ + 2 Cytochrome c2+  (cytosol)
   Genes: cspu:CGC55_00380

7. NTP:pyruvate O2-phosphotransferase, EC 2.7.1.40
   NTP + Pyruvate ⇌ NDP + Phosphoenolpyruvate + H+  (cytosol)
   Genes: cspu:CGC55_10710

8. (R)-Lactate Hydro-Lyase, EC 4.2.1.130
   H2O + 2-Oxopropanal → H+ + D-Lactate  (cytosol)
   Genes: amyc:CU254_23335

Genes: cspu:CGC55_03990, cspu:CGC55_10785, efs:EFS1_1630, capn:CBG49_04675, egv:EGCR1_01700, rec:RHECIAT_CH0001652, chy:CHY_2221, fba:FIC_01582, cspu:CGC55_06885, cspu:CGC55_00380, cspu:CGC55_10710, amyc:CU254_23335